One subsystem of halo_metacycmodel_50 (Halo-GEM), a genome-scale metabolic model of an organism that the file does not name: 4 reactions and 4 genes.

reaction | equation | compartment | EC | gene rule | PMID
GDP-D-mannose pyrophosphorylase;mannose-1-phosphate-guanyltransferase;mannose-1-phosphate guanylyltransferase | GTP + alpha-D-mannose 1-phosphate + H+ => GDP-alpha-D-mannose + diphosphate | system | 2.7.7.13 | g2954 | -
phosphomannomutase;phosphomannose mutase | alpha-D-mannose 1-phosphate <=> D-mannose-6-phosphate | system | 5.4.2.8 | g2440 | -
phosphomannose isomerase;mannose-6-phosphate isomerase | D-mannose-6-phosphate <=> beta-D-fructofuranose 6-phosphate | system | 5.3.1.8 | g2954 | -
phosphohexose isomerase;phosphoglucose isomerase;glucose-6-phosphate isomerase;Glucose-6-phosphate isomerase;glucose 6-phosphate isomerase | D-glucose-6-phosphate <=> beta-D-fructofuranose 6-phosphate | system | 5.3.1.9 | g0457 or g3393 | -

Genes: g2954, g2440, g0457, g3393

Subsystem: GDP-mannose biosynthesis